target_model_Cluster30_nrps (kaist-sbml/gem): Fructose and mannose metabolism
Organism: an organism or community that the file does not name
8 reactions and 9 genes.

- alpha-D-glucose ⇌ D-Fructose in the cytoplasm. alpha-D-Glucose aldose-ketose-isomerase, encoded by SAP1_RS27500 or SAP1_RS09405 or SAP1_RS27475 or SAP1_RS11670 or SAP1_RS09655 or SAP1_RS24415.
- D-Fructose 1-phosphate + Protein ⇌ Protein + D-Fructose in the cytoplasm. protein-N(pi)-phosphohistidine:D-fructose 1-phosphotransferase, encoded by SAP1_RS20335.
- Protein + keto-L-sorbose ⇌ Sorbose + Protein in the cytoplasm. protein-N(pi)-phosphohistidine:L-sorbose 1-phosphotransferase, encoded by SAP1_RS20335.
- D-Mannitol + Protein ⇌ Protein + D-mannitol 1-phosphate in the cytoplasm. protein-N(pi)-phosphohistidine:mannitol 1-phosphotransferase, encoded by SAP1_RS20335.
- D-Mannose + Protein ⇌ D-Mannose 6-phosphate + Protein in the cytoplasm. protein-N(pi)-phosphohistidine:D-mannose 6-phosphotransferase, encoded by SAP1_RS20335.
- Protein + D-Sorbitol ⇌ D-glucitol 6-phosphate + Protein in the cytoplasm. protein-N(pi)-phosphohistidine:D-sorbitol 6-phosphotransferase, encoded by SAP1_RS20335.
- beta-D-fructofuranose 6-phosphate(2-) ⇌ D-Mannose 6-phosphate in the cytoplasm. D-mannose-6-phosphate aldose-ketose-isomerase, encoded by SAP1_RS26110.
- (Alginate)n ⇌ Oligouronide in the cytoplasm. Poly(beta-D-1,4-mannuronide) lyase, encoded by SAP1_RS04490.

Genes: SAP1_RS20335, SAP1_RS27500, SAP1_RS09405, SAP1_RS27475, SAP1_RS11670, SAP1_RS09655, SAP1_RS24415, SAP1_RS26110, SAP1_RS04490